Unassigned in Comamonas testosteroni KF 1
Subsystem of AGORA2 Comamonas testosteroni KF 1, a genome-scale metabolic model of Comamonas testosteroni KF 1, version 2.01. It holds 5 reactions and 4 genes.

1. Propanoate:CoA ligase (AMP-forming) irreversible
   ATP + H+ + Propionate → Propinol adenylate + Diphosphate  (cytosol)
   Genes: CTESDRAFT_RS17890

2. Propinol Adenylate:Coa Ligase (AMP-Forming) Ec:6.2.1.17 Ec:6.2.1.1
   Propinol adenylate + CoA ⇌ AMP + H+ + Propanoyl-CoA  (cytosol)
   Genes: CTESDRAFT_RS17890

3. ATP:(R)-Glycerate 3-Phosphotransferase Ec:2.7.1.31
   ATP + D-glycerate → 3-Phospho-D-glycerate + ADP + H+  (cytosol)
   Genes: CTESDRAFT_RS04700

4. Isocitrate:NADP+ Oxidoreductase (Decarboxylating) Ec:1.1.1.42
   Isocitrate + NADP+ ⇌ oxalatosuccinate(3-) + H+ + NADPH  (cytosol)
   Genes: CTESDRAFT_RS09100 or CTESDRAFT_RS09125

5. Oxalosuccinate:NADP+ Oxidoreductase (Decarboxylating) Ec:1.1.1.42
   oxalatosuccinate(3-) + H+ → 2-Oxoglutarate + CO2  (cytosol)
   Genes: CTESDRAFT_RS09125 or CTESDRAFT_RS09100

Genes: CTESDRAFT_RS09125, CTESDRAFT_RS09100, CTESDRAFT_RS17890, CTESDRAFT_RS04700